Pinene, camphor and geraniol degradation - Polaromonas sp. SP1
KEGG pathway pos00907
Organism: Polaromonas sp. SP1 (Prokaryotes > Bacteria > Betaproteobacteria > Polaromonas)
Genes are placed on KEGG's reference pathway by orthology. The organism may not use every step.
Class: Metabolism > Metabolism of terpenoids and polyketides

## Reactions
Geranoyl-CoA => 3-(4-Methylpent-3-en-1-yl)pent-2-enedioyl-CoA. ATP + Geranoyl-CoA + HCO3- <=> ADP + Orthophosphate + 3-(4-Methylpent-3-en-1-yl)pent-2-enedioyl-CoA (R03494, EC 6.4.1.5). Catalysed by geranyl-CoA carboxylase alpha subunit: DT070_03200; geranyl-CoA carboxylase beta subunit: DT070_03210.
3-Hydroxy-3-(4-methylpent-3-en-1-yl)glutaryl-CoA => 7-Methyl-3-oxo-6-octenoyl-CoA. 3-Hydroxy-3-(4-methylpent-3-en-1-yl)glutaryl-CoA <=> 7-Methyl-3-oxo-6-octenoyl-CoA + Acetate (R08090, EC 4.1.3.4). Catalysed by hydroxymethylglutaryl-CoA lyase: DT070_03930, DT070_09335, DT070_09795, DT070_15960.
7-Methyl-3-oxo-6-octenoyl-CoA => 5-Methylhex-4-enoyl-CoA. 7-Methyl-3-oxo-6-octenoyl-CoA + CoA <=> 5-Methylhex-4-enoyl-CoA + Acetyl-CoA (R08091, EC 2.3.1.16). Catalysed by acetyl-CoA acyltransferase: DT070_03315, DT070_17035.
(2E)-5-Methylhexa-2,4-dienoyl-CoA => 3-Hydroxy-5-methylhex-4-enoyl-CoA. (2E)-5-Methylhexa-2,4-dienoyl-CoA + H2O <=> 3-Hydroxy-5-methylhex-4-enoyl-CoA (R08093, EC 4.2.1.17). Catalysed by enoyl-CoA hydratase: DT070_02670; 3-hydroxyacyl-CoA dehydrogenase / enoyl-CoA hydratase / 3-hydroxybutyryl-CoA epimerase: DT070_17910.
3-Hydroxy-5-methylhex-4-enoyl-CoA => 5-Methyl-3-oxo-4-hexenoyl-CoA. 3-Hydroxy-5-methylhex-4-enoyl-CoA + NAD+ <=> 5-Methyl-3-oxo-4-hexenoyl-CoA + NADH + H+ (R08094, EC 1.1.1.35). Catalysed by 3-hydroxyacyl-CoA dehydrogenase / enoyl-CoA hydratase / 3-hydroxybutyryl-CoA epimerase: DT070_17910.
5-Methyl-3-oxo-4-hexenoyl-CoA => 3-Methylcrotonyl-CoA. 5-Methyl-3-oxo-4-hexenoyl-CoA + CoA <=> 3-Methylcrotonyl-CoA + Acetyl-CoA (R08095, EC 2.3.1.16). Catalysed by acetyl-CoA acyltransferase: DT070_03315, DT070_17035.
cis-2-Methyl-5-isopropylhexa-2,5-dienoyl-CoA => 3-Hydroxy-2,6-dimethyl-5-methylene-heptanoyl-CoA. cis-2-Methyl-5-isopropylhexa-2,5-dienoyl-CoA + H2O <=> 3-Hydroxy-2,6-dimethyl-5-methylene-heptanoyl-CoA (R06411, EC 4.2.1.17). Catalysed by enoyl-CoA hydratase: DT070_02670; 3-hydroxyacyl-CoA dehydrogenase / enoyl-CoA hydratase / 3-hydroxybutyryl-CoA epimerase: DT070_17910.
trans-2-Methyl-5-isopropylhexa-2,5-dienoyl-CoA => 3-Hydroxy-2,6-dimethyl-5-methylene-heptanoyl-CoA. trans-2-Methyl-5-isopropylhexa-2,5-dienoyl-CoA + H2O <=> 3-Hydroxy-2,6-dimethyl-5-methylene-heptanoyl-CoA (R06412, EC 4.2.1.17). Catalysed by enoyl-CoA hydratase: DT070_02670; 3-hydroxyacyl-CoA dehydrogenase / enoyl-CoA hydratase / 3-hydroxybutyryl-CoA epimerase: DT070_17910.
Links (R)-(+)-Citronellal and Citronellate. (R)-(+)-Citronellal + NAD+ + H2O <=> Citronellate + NADH + H+ (R08087, EC 1.2.1.-). Catalysed by citronellol/citronellal dehydrogenase: DT070_03215.
Citronellyl-CoA => Geranoyl-CoA. Citronellyl-CoA + Acceptor <=> Geranoyl-CoA + Reduced acceptor (R08089, EC 1.3.99.-). Catalysed by citronellyl-CoA dehydrogenase: DT070_03205.
Links (S)-(-)-Citronellal and Citronellate. (S)-(-)-Citronellal + NAD+ + H2O <=> Citronellate + NADH + H+ (R08096, EC 1.2.1.-). Catalysed by citronellol/citronellal dehydrogenase: DT070_03215.
Links beta-Citronellol and (R)-(+)-Citronellal. beta-Citronellol + NAD+ <=> (R)-(+)-Citronellal + NADH + H+ (R10125, EC 1.1.1.-). Catalysed by citronellol/citronellal dehydrogenase: DT070_03215.
Links (-)-Citronellol and (S)-(-)-Citronellal. (-)-Citronellol + NAD+ <=> (S)-(-)-Citronellal + NADH + H+ (R10126, EC 1.1.1.-). Catalysed by citronellol/citronellal dehydrogenase: DT070_03215.
